# Cardiolipin Biosynthesis CL(18:1(9Z)/18:1(11Z)/18:2(9Z,12Z)/18:1(9Z)) (SMP0070891, PW071907)

Organism: Mus musculus
Category: Metabolic

## Description
Cardiolipin (CL) is an important component of the inner mitochondrial membrane where it constitutes about 20% of the total lipid composition. It is essential for the optimal function of numerous enzymes that are involved in mitochondrial energy metabolism (Wikipedia). Cardiolipin biosynthesis occurs mainly in the mitochondria, but there also exists an alternative synthesis route for CDP-diacylglycerol that takes place in the endoplasmic reticulum. This second route may supplement this pathway. All membrane-localized enzymes are coloured dark green in the image. First, dihydroxyacetone phosphate (or glycerone phosphate) from glycolysis is used by the cytosolic enzyme glycerol-3-phosphate dehydrogenase [NAD(+)] to synthesize sn-glycerol 3-phosphate. Second, the mitochondrial outer membrane enzyme glycerol-3-phosphate acyltransferase esterifies an acyl-group to the sn-1 position of sn-glycerol 3-phosphate to form 1-acyl-sn-glycerol 3-phosphate (lysophosphatidic acid or LPA). Third, the enzyme 1-acyl-sn-glycerol-3-phosphate acyltransferase converts LPA into phosphatidic acid (PA or 1,2-diacyl-sn-glycerol 3-phosphate) by esterifying an acyl-group to the sn-2 position of the glycerol backbone. PA is then transferred to the inner mitochondrial membrane to continue cardiolipin synthesis. Fourth, magnesium-dependent phosphatidate cytidylyltransferase catalyzes the conversion of PA into CDP-diacylglycerol. Fifth, CDP-diacylglycerol--glycerol-3-phosphate 3-phosphatidyltransferase synthesizes phosphatidylglycerophosphate (PGP). Sixth, phosphatidylglycerophosphatase and protein-tyrosine phosphatase dephosphorylates PGP to form phosphatidylglycerol (PG). Last, cardiolipin synthase catalyzes the synthesis of cardiolipin by transferring a phosphatidyl group from a second CDP-diacylglycerol to PG. It requires a divalent metal cation cofactor.

## Proteins
Glycerol-3-phosphate acyltransferase 1, mitochondrial (Gpam, Q61586); Phosphatidylglycerophosphatase and protein-tyrosine phosphatase 1 (Ptpmt1, Q66GT5); CDP-diacylglycerol--glycerol-3-phosphate 3-phosphatidyltransferase, mitochondrial (Pgs1, Q8BHF7); Phosphatidate cytidylyltransferase 2 (Cds2, Q99L43); 1-acyl-sn-glycerol-3-phosphate acyltransferase epsilon (Agpat5, Q9D1E8); Cardiolipin synthase (CMP-forming) (Crls1, Q80ZM8); Glycerol-3-phosphate dehydrogenase [NAD(+)], cytoplasmic (Gpd1, P13707)

## Metabolites
CDP-DG(18:1(9Z)/18:1(11Z)); CDP-DG(18:2(9Z,12Z)/18:1(9Z)); CL(18:1(9Z)/18:1(11Z)/18:2(9Z,12Z)/18:1(9Z)); Coenzyme A; Cytidine monophosphate; Cytidine triphosphate; Dihydroxyacetone phosphate; Glycerol 3-phosphate; Hydrogen Ion; LPA(18:1(9Z)/0:0); NAD; NADH; Oleoyl-CoA; PA(18:1(9Z)/18:1(11Z)); PG(18:1(9Z)/18:1(11Z)); PGP(18:1(9Z)/18:1(11Z)); Phosphate; Pyrophosphate; Water; cis-Vaccenoyl-CoA

## Steps
1. NADH + Dihydroxyacetone phosphate + Hydrogen Ion => NAD + Glycerol 3-phosphate; catalysed by Glycerol-3-phosphate dehydrogenase [NAD(+)], cytoplasmic (Gpd1)
2. Oleoyl-CoA + Glycerol 3-phosphate => Coenzyme A + LPA(18:1(9Z)/0:0); catalysed by Glycerol-3-phosphate acyltransferase 1, mitochondrial (Gpam)
3. LPA(18:1(9Z)/0:0) + cis-Vaccenoyl-CoA => Coenzyme A + PA(18:1(9Z)/18:1(11Z)); catalysed by 1-acyl-sn-glycerol-3-phosphate acyltransferase epsilon (Agpat5)
4. Transport: PA(18:1(9Z)/18:1(11Z)) [Mitochondrial Outer Membrane] => PA(18:1(9Z)/18:1(11Z)) [Mitochondrial Inner Membrane]
5. Cytidine triphosphate + PA(18:1(9Z)/18:1(11Z)) => CDP-DG(18:1(9Z)/18:1(11Z)) + Pyrophosphate; catalysed by Phosphatidate cytidylyltransferase 2 (Cds2); EC 2.7.7.41
6. CDP-DG(18:1(9Z)/18:1(11Z)) + Glycerol 3-phosphate => Cytidine monophosphate + PGP(18:1(9Z)/18:1(11Z)); catalysed by CDP-diacylglycerol--glycerol-3-phosphate 3-phosphatidyltransferase, mitochondrial (Pgs1); EC 2.7.8.5
7. Water + PGP(18:1(9Z)/18:1(11Z)) => PG(18:1(9Z)/18:1(11Z)) + Phosphate; catalysed by Phosphatidylglycerophosphatase and protein-tyrosine phosphatase 1 (Ptpmt1)
8. CDP-DG(18:2(9Z,12Z)/18:1(9Z)) + PG(18:1(9Z)/18:1(11Z)) => Cytidine monophosphate + CL(18:1(9Z)/18:1(11Z)/18:2(9Z,12Z)/18:1(9Z)); catalysed by Cardiolipin synthase (CMP-forming) (Crls1)

## Linked pathways
Glycolysis via Dihydroxyacetone phosphate